Arginine and proline metabolism - Sphingobium sp. AntQ-1
KEGG pathway spag00330
Organism: Sphingobium sp. AntQ-1 (Prokaryotes > Bacteria > Alphaproteobacteria > Sphingobium)
The steps and any description are KEGG's general ones. This genome's genes are matched to them by orthology.
Only part of this genome's gene assignments is listed here.
Class: Metabolism > Amino acid metabolism

Proline biosynthesis, glutamate => proline (module M00015, complete in this genome)
1. L-Glutamate => L-Glutamyl 5-phosphate. ATP + L-Glutamate <=> ADP + L-Glutamyl 5-phosphate (R00239, EC 2.7.2.11). Catalysed by glutamate 5-kinase: proB (sphantq_01018).
2. L-Glutamyl 5-phosphate => L-Glutamate 5-semialdehyde. L-Glutamate 5-semialdehyde + Orthophosphate + NADP+ <=> L-Glutamyl 5-phosphate + NADPH + H+ (R03313, EC 1.2.1.41). Catalysed by glutamate-5-semialdehyde dehydrogenase: proA (sphantq_01637).
3. L-Glutamate 5-semialdehyde <=> (S)-1-Pyrroline-5-carboxylate. L-Glutamate 5-semialdehyde <=> (S)-1-Pyrroline-5-carboxylate + H2O (R03314). Non-enzymatic.
4. (S)-1-Pyrroline-5-carboxylate <=> L-Proline. L-Proline + NADP+ <=> (S)-1-Pyrroline-5-carboxylate + NADPH + H+ (R01251, EC 1.5.1.2). Catalysed by pyrroline-5-carboxylate reductase: proC_1 (sphantq_01094).

Proline degradation, proline => glutamate (module M00970, complete in this genome)
1. L-Proline => (S)-1-Pyrroline-5-carboxylate. L-Proline + Quinone <=> (S)-1-Pyrroline-5-carboxylate + Hydroquinone (R01253, EC 1.5.5.2). Catalysed by RHH-type transcriptional regulator, proline utilization regulon repressor / proline dehydrogenase / delta 1-pyrroline-5-carboxylate dehydrogenase: putA (sphantq_03233).
2. (S)-1-Pyrroline-5-carboxylate <=> L-Glutamate 5-semialdehyde. L-Glutamate 5-semialdehyde <=> (S)-1-Pyrroline-5-carboxylate + H2O (R03314). Non-enzymatic.
3. L-Glutamate 5-semialdehyde => L-Glutamate. L-Glutamate 5-semialdehyde + NADP+ + H2O <=> L-Glutamate + NADPH + H+ (R13148, EC 1.2.1.88). Catalysed by RHH-type transcriptional regulator, proline utilization regulon repressor / proline dehydrogenase / delta 1-pyrroline-5-carboxylate dehydrogenase: putA.

Polyamine biosynthesis, arginine => agmatine => putrescine => spermidine (module M00133, partly present)
1. L-Arginine => Agmatine. Reaction R00566.
2. Agmatine => Putrescine. Agmatine + H2O <=> Putrescine + Urea (R01157, EC 3.5.3.11). Catalysed by agmatinase: speB_2 (sphantq_02884), speB_3 (sphantq_02892), hutG (sphantq_02893), speB_4 (sphantq_02894).
3. New starting compound: S-Adenosyl-L-methionine => S-Adenosylmethioninamine. S-Adenosyl-L-methionine + H+ <=> S-Adenosylmethioninamine + CO2 (R00178, EC 4.1.1.50). Catalysed by S-adenosylmethionine decarboxylase: speH (sphantq_03795).
4. S-Adenosylmethioninamine + Putrescine => Spermidine. S-Adenosylmethioninamine + Putrescine <=> 5'-Methylthioadenosine + Spermidine (R01920, EC 2.5.1.16). Catalysed by spermidine synthase: speE_1 (sphantq_00641), speE_2 (sphantq_00644), speE_3 (sphantq_00646).

Arginine succinyltransferase pathway, arginine => glutamate (module M00879, partly present)
1. L-Arginine => N2-Succinyl-L-arginine. Succinyl-CoA + L-Arginine <=> CoA + N2-Succinyl-L-arginine (R00832, EC 2.3.1.109). Catalysed by arginine N-succinyltransferase: astA (sphantq_00113).
2. N2-Succinyl-L-arginine => N2-Succinyl-L-ornithine. N2-Succinyl-L-arginine + 2 H2O <=> N2-Succinyl-L-ornithine + CO2 + 2 Ammonia (R04189, EC 3.5.3.23). Catalysed by succinylarginine dihydrolase: astB (sphantq_00114).
3. N2-Succinyl-L-ornithine => N-Succinyl-L-glutamate 5-semialdehyde. Reaction R04217.
4. N-Succinyl-L-glutamate 5-semialdehyde => N-Succinyl-L-glutamate. N-Succinyl-L-glutamate 5-semialdehyde + NAD+ + H2O <=> N-Succinyl-L-glutamate + NADH + H+ (R05049, EC 1.2.1.71). Catalysed by succinylglutamic semialdehyde dehydrogenase: astD_1 (sphantq_00753), astD_2 (sphantq_00761).
5. N-Succinyl-L-glutamate => L-Glutamate. Reaction R00411.

Further reactions
- N4-Acetylaminobutanal => 4-Acetamidobutanoate. N4-Acetylaminobutanal + NAD+ + H2O <=> 4-Acetamidobutanoate + NADH + H+ (R05050, EC 1.2.1.3). Catalysed by aldehyde dehydrogenase (NAD+): betB (sphantq_03240), puuC (sphantq_03963), geoB (sphantq_04024).
- (S)-1-Pyrroline-5-carboxylate <=> L-Proline. L-Proline + NAD+ <=> (S)-1-Pyrroline-5-carboxylate + NADH + H+ (R01248, EC 1.5.1.2). Catalysed by pyrroline-5-carboxylate reductase: proC_1.
- L-Ornithine => Putrescine. L-Ornithine <=> Putrescine + CO2 (R00670, EC 4.1.1.17). Catalysed by ornithine decarboxylase: ldc (sphantq_00080).
- 4-Guanidinobutanamide => 4-Guanidinobutanoate. 4-Guanidinobutanamide + H2O <=> 4-Guanidinobutanoate + Ammonia (R03180, EC 3.5.1.4). Catalysed by amidase: gatA_2 (sphantq_01621).
- Agmatine => N-Carbamoylputrescine. Agmatine + H2O <=> N-Carbamoylputrescine + Ammonia (R01416, EC 3.5.3.12). Catalysed by agmatine deiminase: aguA (sphantq_00256).
- 4-Aminobutyraldehyde => 4-Aminobutanoate. 4-Aminobutyraldehyde + NADP+ + H2O <=> 4-Aminobutanoate + NADPH + H+ (R01986, EC 1.2.1.3). Catalysed by aldehyde dehydrogenase (NAD+): betB, puuC, geoB.
- 4-Aminobutyraldehyde => 4-Aminobutanoate. 4-Aminobutyraldehyde + NAD+ + H2O <=> 4-Aminobutanoate + NADH + H+ (R02549, EC 1.2.1.3). Catalysed by aldehyde dehydrogenase (NAD+): betB, puuC, geoB.
- N1-[(S)-3-amino-3-carboxypropyl]agmatine => N1-(3-Aminopropyl)agmatine. N1-[(S)-3-amino-3-carboxypropyl]agmatine <=> N1-(3-Aminopropyl)agmatine + CO2 (R13284, EC 4.1.1.127). Catalysed by carboxyaminopropylagmatine decarboxylase: nspC (sphantq_00079).
- L-Glutamate 5-semialdehyde => L-Glutamate. L-Glutamate 5-semialdehyde + NAD+ + H2O <=> L-Glutamate + NADH + H+ (R00245, EC 1.2.1.88). Catalysed by RHH-type transcriptional regulator, proline utilization regulon repressor / proline dehydrogenase / delta 1-pyrroline-5-carboxylate dehydrogenase: putA.
- (S)-1-Pyrroline-5-carboxylate => L-Glutamate. (S)-1-Pyrroline-5-carboxylate + NAD+ + 2 H2O <=> L-Glutamate + NADH + H+ (R00707, EC 1.2.1.88). Catalysed by RHH-type transcriptional regulator, proline utilization regulon repressor / proline dehydrogenase / delta 1-pyrroline-5-carboxylate dehydrogenase: putA.
- L-1-Pyrroline-3-hydroxy-5-carboxylate => Hydroxyproline. Hydroxyproline + NAD+ <=> L-1-Pyrroline-3-hydroxy-5-carboxylate + NADH + H+ (R03291, EC 1.5.1.2). Catalysed by pyrroline-5-carboxylate reductase: proC_1.
- L-1-Pyrroline-3-hydroxy-5-carboxylate => Hydroxyproline. Hydroxyproline + NADP+ <=> L-1-Pyrroline-3-hydroxy-5-carboxylate + NADPH + H+ (R03293, EC 1.5.1.2). Catalysed by pyrroline-5-carboxylate reductase: proC_1.
- L-4-Hydroxyglutamate semialdehyde => L-erythro-4-Hydroxyglutamate. L-erythro-4-Hydroxyglutamate + NADH + H+ <=> L-4-Hydroxyglutamate semialdehyde + NAD+ + H2O (R05051, EC 1.2.1.88). Catalysed by RHH-type transcriptional regulator, proline utilization regulon repressor / proline dehydrogenase / delta 1-pyrroline-5-carboxylate dehydrogenase: putA.
- L-erythro-4-Hydroxyglutamate => (4R)-4-Hydroxy-2-oxoglutarate. D-Aspartate + (4R)-4-Hydroxy-2-oxoglutarate <=> Oxaloacetate + L-erythro-4-Hydroxyglutamate (R05053, EC 2.6.1.21). Catalysed by D-alanine transaminase: dat (sphantq_02523).
- L-1-Pyrroline-3-hydroxy-5-carboxylate => L-erythro-4-Hydroxyglutamate. L-1-Pyrroline-3-hydroxy-5-carboxylate + NAD+ + 2 H2O <=> L-erythro-4-Hydroxyglutamate + NADH + H+ (R04444, EC 1.2.1.88). Catalysed by RHH-type transcriptional regulator, proline utilization regulon repressor / proline dehydrogenase / delta 1-pyrroline-5-carboxylate dehydrogenase: putA.
- L-1-Pyrroline-3-hydroxy-5-carboxylate => L-erythro-4-Hydroxyglutamate. L-1-Pyrroline-3-hydroxy-5-carboxylate + NADP+ + 2 H2O <=> L-erythro-4-Hydroxyglutamate + NADPH + H+ (R04445, EC 1.2.1.88). Catalysed by RHH-type transcriptional regulator, proline utilization regulon repressor / proline dehydrogenase / delta 1-pyrroline-5-carboxylate dehydrogenase: putA.
- Peptide => L-Proline. Peptide + H2O <=> L-Proline + Peptide (R00135, EC 3.4.11.5). Catalysed by proline iminopeptidase: pip (sphantq_02343).

Modules complete in this genome
- Proline biosynthesis, glutamate => proline (M00015)
- Proline degradation, proline => glutamate (M00970)
